Pathway: Glycerophospholipid metabolism - Aeromonas hydrophila ML09-119
KEGG pathway ahy00564
Organism: Aeromonas hydrophila ML09-119 (Prokaryotes > Bacteria > other Gammaproteobacteria > Aeromonas)
Projected from a reference pathway through KEGG orthologs, so not all of it need apply to this organism.
Class: Metabolism > Lipid metabolism

Phosphatidylethanolamine (PE) biosynthesis, PA => PS => PE (module M00093, complete in this genome):
(1) Phosphatidate => CDP-diacylglycerol. CTP + Phosphatidate <=> Diphosphate + CDP-diacylglycerol (R01799, EC 2.7.7.41). Catalysed by phosphatidate cytidylyltransferase: AHML_06275.
(2) CDP-diacylglycerol => Phosphatidylserine. CDP-diacylglycerol + L-Serine <=> CMP + Phosphatidylserine (R01800, EC 2.7.8.8). Catalysed by CDP-diacylglycerol---serine O-phosphatidyltransferase: pssA (AHML_01405).
(3) Phosphatidylserine => Phosphatidylethanolamine. Phosphatidylserine <=> Phosphatidylethanolamine + CO2 (R02055, EC 4.1.1.65). Catalysed by phosphatidylserine decarboxylase: AHML_18395, AHML_21525.

Further reactions:
* 1,2-Diacyl-sn-glycerol => Phosphatidate. ATP + 1,2-Diacyl-sn-glycerol <=> ADP + Phosphatidate (R02240, EC 2.7.1.107). Catalysed by diacylglycerol kinase (ATP): AHML_14495.
* sn-Glycero-3-phosphocholine => sn-Glycerol 3-phosphate + Choline. sn-Glycero-3-phosphocholine + H2O <=> Choline + sn-Glycerol 3-phosphate (R01030, EC 3.1.4.46). Catalysed by glycerophosphoryl diester phosphodiesterase: glpQ (AHML_09085), AHML_17180.
* sn-Glycerol 3-phosphate <=> Glycerone phosphate. sn-Glycerol 3-phosphate + NAD+ <=> Glycerone phosphate + NADH + H+ (R00842, EC 1.1.1.94). Catalysed by glycerol-3-phosphate dehydrogenase (NAD(P)+): gpsA (AHML_01460).
* 1-Acyl-sn-glycerol 3-phosphate => Phosphatidate. Phosphatidate + CoA <=> 1-Acyl-sn-glycerol 3-phosphate + Acyl-CoA (R02241, EC 2.3.1.51). Catalysed by 1-acyl-sn-glycerol-3-phosphate acyltransferase: AHML_19885.
* sn-Glycerol 3-phosphate <=> Glycerone phosphate. sn-Glycerol 3-phosphate + NADP+ <=> Glycerone phosphate + NADPH + H+ (R00844, EC 1.1.1.94). Catalysed by glycerol-3-phosphate dehydrogenase (NAD(P)+): gpsA.
* sn-Glycerol 3-phosphate <=> Glycerone phosphate. sn-Glycerol 3-phosphate + FAD <=> Glycerone phosphate + FADH2 (R00848, EC 1.1.5.3). Catalysed by glycerol-3-phosphate dehydrogenase: glpA (AHML_10670), glpD (AHML_09080); glycerol-3-phosphate dehydrogenase subunit B: AHML_10665; glycerol-3-phosphate dehydrogenase subunit C: glpC (AHML_10660).
* sn-Glycerol 3-phosphate => 1-Acyl-sn-glycerol 3-phosphate. sn-Glycerol 3-phosphate + Acyl-CoA <=> 1-Acyl-sn-glycerol 3-phosphate + CoA (R00851, EC 2.3.1.15). Catalysed by glycerol-3-phosphate O-acyltransferase: AHML_00940.
* sn-Glycerol 3-phosphate => 1-Acyl-sn-glycerol 3-phosphate. Acyl phosphate + sn-Glycerol 3-phosphate <=> 1-Acyl-sn-glycerol 3-phosphate + Orthophosphate (R12241, EC 2.3.1.275). Catalysed by acyl phosphate:glycerol-3-phosphate acyltransferase: AHML_20370.
* sn-Glycero-3-phosphoethanolamine => Ethanolamine + sn-Glycerol 3-phosphate. sn-Glycero-3-phosphoethanolamine + H2O <=> Ethanolamine + sn-Glycerol 3-phosphate (R01470, EC 3.1.4.46). Catalysed by glycerophosphoryl diester phosphodiesterase: glpQ, AHML_17180.
* CDP-diacylglycerol => Phosphatidylglycerophosphate. CDP-diacylglycerol + sn-Glycerol 3-phosphate <=> CMP + Phosphatidylglycerophosphate (R01801, EC 2.7.8.5). Catalysed by CDP-diacylglycerol---glycerol-3-phosphate 3-phosphatidyltransferase: AHML_14830.
* Phosphatidylglycerophosphate => Phosphatidylglycerol. Phosphatidylglycerophosphate + H2O <=> Phosphatidylglycerol + Orthophosphate (R02029, EC 3.1.3.27). Catalysed by phosphatidylglycerophosphatase A: AHML_17765; phosphatidylglycerophosphatase B: AHML_14225; phosphatidylglycerophosphatase C: AHML_14125.
* Phosphatidylglycerol => Cardiolipin. 2 Phosphatidylglycerol <=> Cardiolipin + Glycerol (R07390, EC 2.7.8.-). Catalysed by cardiolipin synthase A/B: cls (AHML_06870).
* Phosphatidylglycerol => Cardiolipin. Phosphatidylglycerol + Phosphatidylethanolamine <=> Cardiolipin + Ethanolamine (R11062, EC 2.7.8.-). Catalysed by cardiolipin synthase C: AHML_01790.

Other genes on the map:
* AHML_00160: lysophospholipase L2 [K01048; EC 3.1.1.5]

Modules complete in this genome:
* Phosphatidylethanolamine (PE) biosynthesis, PA => PS => PE (M00093)
